2702.166 (emmamglass/bacterialvaginosis_interactions): Streptomycin biosynthesis
Organism: Gardnerella vaginalis
4 reactions and 4 genes.
The model file names no subsystems; reactions are grouped by the subsystem or pathway that their identifiers have in BiGG, VMH, KEGG or MetaCyc, so a group may be only a fragment of its pathway.
The model names genes by KEGG entries, such as gvg:HMPREF0421_20264. These are probably homologs, not this organism's own genes.

- 6-O-phosphonato-alpha-D-glucopyranose → Inositol 3-phosphate in the cytosol. 1D-myo-inositol-3-phosphate lyase (isomerizing) (EC 5.5.1.4), encoded by gvg:HMPREF0421_20264.
- Inositol 3-phosphate + H2O → Phosphate + L-Inositol in the cytosol. Myo-Inositol-1(Or 4)-Monophosphatase (EC 3.1.3.25), encoded by gvg:HMPREF0421_20796.
- D-Glucose + ATP ⇌ ADP + H+ + D-glucose-6-phosphate in the cytosol. Hexokinase (EC 2.7.1.1, 2.7.1.2), encoded by gvg:HMPREF0421_20174.
- dTDPglucose → dTDP-4-oxo-6-deoxy-D-glucose + H2O in the cytosol. Dtdp-Glucose 4,6-Dehydratase (EC 4.2.1.46), encoded by gva:HMPREF0424_1177.

Genes: gvg:HMPREF0421_20796, gvg:HMPREF0421_20264, gvg:HMPREF0421_20174, gva:HMPREF0424_1177